A KEGG organism pathway
Organism: Stutzerimonas stutzeri DSM 10701 (Prokaryotes > Bacteria > other Gammaproteobacteria > Stutzerimonas) (part 1 of 3)
Projected from a reference pathway through KEGG orthologs, so not all of it need apply to this organism.

[Reaction sequence 1]
Step 1: Pyruvate <=> (S)-2-Acetolactate. (S)-2-Acetolactate + CO2 <=> 2 Pyruvate (R00226, EC 2.2.1.6). Catalysed by acetolactate synthase I/II/III large subunit: PSJM300_04315, PSJM300_13315; acetolactate synthase I/III small subunit: ilvH (PSJM300_04320).
Step 2: (S)-2-Acetolactate <=> 3-Hydroxy-3-methyl-2-oxobutanoic acid (R05071, EC 1.1.1.86). Catalysed by ketol-acid reductoisomerase: PSJM300_04325.
Step 3: 3-Hydroxy-3-methyl-2-oxobutanoic acid <=> (R)-2,3-Dihydroxy-3-methylbutanoate. (R)-2,3-Dihydroxy-3-methylbutanoate + NADP+ <=> 3-Hydroxy-3-methyl-2-oxobutanoic acid + NADPH + H+ (R04440, EC 1.1.1.86). Catalysed by ketol-acid reductoisomerase: PSJM300_04325.
Alternative to steps 2-3: (S)-2-Acetolactate => (R)-2,3-Dihydroxy-3-methylbutanoate. (R)-2,3-Dihydroxy-3-methylbutanoate + NADP+ <=> (S)-2-Acetolactate + NADPH + H+ (R04439, EC 1.1.1.86). Catalysed by ketol-acid reductoisomerase: PSJM300_04325.
Step 4: (R)-2,3-Dihydroxy-3-methylbutanoate <=> 3-Methyl-2-oxobutanoic acid. (R)-2,3-Dihydroxy-3-methylbutanoate <=> 3-Methyl-2-oxobutanoic acid + H2O (R04441, EC 4.2.1.9). Catalysed by dihydroxy-acid dehydratase: PSJM300_01405.
Step 5: 3-Methyl-2-oxobutanoic acid <=> L-Valine. L-Valine + 2-Oxoglutarate <=> 3-Methyl-2-oxobutanoic acid + L-Glutamate (R01214, EC 2.6.1.42). Catalysed by branched-chain amino acid aminotransferase: PSJM300_02135.
Step 6: New starting compound: 2-Oxobutanoate <=> (S)-2-Aceto-2-hydroxybutanoate. Pyruvate + 2-Oxobutanoate <=> (S)-2-Aceto-2-hydroxybutanoate + CO2 (R08648, EC 2.2.1.6). Catalysed by acetolactate synthase I/II/III large subunit: PSJM300_04315, PSJM300_13315; acetolactate synthase I/III small subunit: ilvH.
Step 7: (S)-2-Aceto-2-hydroxybutanoate <=> (R)-3-Hydroxy-3-methyl-2-oxopentanoate (R05069, EC 1.1.1.86). Catalysed by ketol-acid reductoisomerase: PSJM300_04325.
Step 8: (R)-3-Hydroxy-3-methyl-2-oxopentanoate <=> (R)-2,3-Dihydroxy-3-methylpentanoate. (R)-2,3-Dihydroxy-3-methylpentanoate + NADP+ <=> (R)-3-Hydroxy-3-methyl-2-oxopentanoate + NADPH + H+ (R05068, EC 1.1.1.86). Catalysed by ketol-acid reductoisomerase: PSJM300_04325.
Step 9: (R)-2,3-Dihydroxy-3-methylpentanoate <=> (S)-3-Methyl-2-oxopentanoic acid. (R)-2,3-Dihydroxy-3-methylpentanoate <=> (S)-3-Methyl-2-oxopentanoic acid + H2O (R05070, EC 4.2.1.9). Catalysed by dihydroxy-acid dehydratase: PSJM300_01405.
Step 10: (S)-3-Methyl-2-oxopentanoic acid <=> L-Isoleucine. L-Isoleucine + 2-Oxoglutarate <=> (S)-3-Methyl-2-oxopentanoic acid + L-Glutamate (R02199, EC 2.6.1.42). Catalysed by branched-chain amino acid aminotransferase: PSJM300_02135.

[Reaction sequence 2]
Step 1: 5-Phospho-alpha-D-ribose 1-diphosphate <=> 1-(5-Phospho-D-ribosyl)-ATP. 1-(5-Phospho-D-ribosyl)-ATP + Diphosphate <=> ATP + 5-Phospho-alpha-D-ribose 1-diphosphate (R01071, EC 2.4.2.17). Catalysed by ATP phosphoribosyltransferase: hisG (PSJM300_03880); ATP phosphoribosyltransferase regulatory subunit: hisZ (PSJM300_15700).
Step 2: 1-(5-Phospho-D-ribosyl)-ATP <=> Phosphoribosyl-AMP. 1-(5-Phospho-D-ribosyl)-ATP + H2O <=> Phosphoribosyl-AMP + Diphosphate (R04035, EC 3.6.1.31). Catalysed by phosphoribosyl-ATP pyrophosphohydrolase: hisE (PSJM300_17855).
Step 3: Phosphoribosyl-AMP <=> 5-(5-Phospho-D-ribosylaminoformimino)-1-(5-phosphoribosyl)-imidazole-4-carboxamide. Phosphoribosyl-AMP + H2O <=> 5-(5-Phospho-D-ribosylaminoformimino)-1-(5-phosphoribosyl)-imidazole-4-carboxamide (R04037, EC 3.5.4.19). Catalysed by phosphoribosyl-AMP cyclohydrolase: hisI (PSJM300_17850).
Step 4: 5-(5-Phospho-D-ribosylaminoformimino)-1-(5-phosphoribosyl)-imidazole-4-carboxamide <=> N-(5'-Phospho-D-1'-ribulosylformimino)-5-amino-1-(5''-phospho-D-ribosyl)-4-imidazolecarboxamide (R04640, EC 5.3.1.16). Catalysed by phosphoribosylformimino-5-aminoimidazole carboxamide ribotide isomerase: PSJM300_18215.
Step 5: N-(5'-Phospho-D-1'-ribulosylformimino)-5-amino-1-(5''-phospho-D-ribosyl)-4-imidazolecarboxamide <=> D-erythro-1-(Imidazol-4-yl)glycerol 3-phosphate. N-(5'-Phospho-D-1'-ribulosylformimino)-5-amino-1-(5''-phospho-D-ribosyl)-4-imidazolecarboxamide + L-Glutamine <=> D-erythro-1-(Imidazol-4-yl)glycerol 3-phosphate + 1-(5'-Phosphoribosyl)-5-amino-4-imidazolecarboxamide + L-Glutamate (R04558, EC 4.3.2.10). Catalysed by imidazole glycerol-phosphate synthase subunit HisF: PSJM300_18210; imidazole glycerol-phosphate synthase subunit HisH: hisH (PSJM300_18225).
Step 6: D-erythro-1-(Imidazol-4-yl)glycerol 3-phosphate <=> 3-(Imidazol-4-yl)-2-oxopropyl phosphate. D-erythro-1-(Imidazol-4-yl)glycerol 3-phosphate <=> 3-(Imidazol-4-yl)-2-oxopropyl phosphate + H2O (R03457, EC 4.2.1.19). Catalysed by imidazoleglycerol-phosphate dehydratase: hisB (PSJM300_18230).
Step 7: 3-(Imidazol-4-yl)-2-oxopropyl phosphate <=> L-Histidinol phosphate. L-Histidinol phosphate + 2-Oxoglutarate <=> 3-(Imidazol-4-yl)-2-oxopropyl phosphate + L-Glutamate (R03243, EC 2.6.1.9). Catalysed by histidinol-phosphate aminotransferase: PSJM300_03890, PSJM300_11405.
Step 8: L-Histidinol phosphate <=> L-Histidinol. L-Histidinol phosphate + H2O <=> L-Histidinol + Orthophosphate (R03013, EC 3.1.3.15). Catalysed by histidinol-phosphatase: PSJM300_17625.
Step 9: L-Histidinol <=> L-Histidinal. L-Histidinol + NAD+ <=> L-Histidinal + NADH + H+ (R03012, EC 1.1.1.23). Catalysed by histidinol dehydrogenase: hisD (PSJM300_03885).
Step 10: L-Histidinal <=> L-Histidine. L-Histidinal + H2O + NAD+ <=> L-Histidine + NADH + H+ (R01163, EC 1.1.1.23). Catalysed by histidinol dehydrogenase: hisD.

[Reaction sequence 3]
Step 1: L-Glutamate <=> L-Glutamyl-tRNA(Glu). tRNA(Glu) + L-Glutamate + ATP <=> L-Glutamyl-tRNA(Glu) + Diphosphate + AMP (R05578, EC 6.1.1.17). Catalysed by glutamyl-tRNA synthetase: gltX (PSJM300_07925).
Step 2: L-Glutamyl-tRNA(Glu) <=> (S)-4-Amino-5-oxopentanoate. L-Glutamyl-tRNA(Glu) + NADPH + H+ <=> (S)-4-Amino-5-oxopentanoate + tRNA(Glu) + NADP+ (R04109, EC 1.2.1.70). Catalysed by glutamyl-tRNA reductase: hemA (PSJM300_14745).
Step 3: (S)-4-Amino-5-oxopentanoate <=> 5-Aminolevulinate. 5-Aminolevulinate <=> (S)-4-Amino-5-oxopentanoate (R02272, EC 5.4.3.8). Catalysed by glutamate-1-semialdehyde 2,1-aminomutase: PSJM300_02100.
Step 4: 5-Aminolevulinate <=> Porphobilinogen. 2 5-Aminolevulinate <=> Porphobilinogen + 2 H2O (R00036, EC 4.2.1.24). Catalysed by porphobilinogen synthase: PSJM300_02610.
Step 5: Porphobilinogen <=> Hydroxymethylbilane. 4 Porphobilinogen + H2O <=> Hydroxymethylbilane + 4 Ammonia (R00084, EC 2.5.1.61). Catalysed by hydroxymethylbilane synthase: hemC (PSJM300_02535).
Step 6: Hydroxymethylbilane <=> Uroporphyrinogen III. Hydroxymethylbilane <=> Uroporphyrinogen III + H2O (R03165, EC 4.2.1.75). Catalysed by uroporphyrinogen-III synthase: PSJM300_02540.
Step 7: Uroporphyrinogen III <=> Coproporphyrinogen III. Uroporphyrinogen III <=> Coproporphyrinogen III + 4 CO2 (R03197, EC 4.1.1.37). Catalysed by uroporphyrinogen decarboxylase: hemE (PSJM300_02755).
Step 8: Coproporphyrinogen III <=> Protoporphyrinogen IX. Coproporphyrinogen III + Oxygen <=> Protoporphyrinogen IX + 2 CO2 + 2 H2O (R03220, EC 1.3.3.3). Catalysed by coproporphyrinogen III oxidase: PSJM300_00240. Alternatively: Coproporphyrinogen III + 2 S-Adenosyl-L-methionine <=> Protoporphyrinogen IX + 2 CO2 + 2 L-Methionine + 2 5'-Deoxyadenosine (R06895, EC 1.3.98.3). Catalysed by oxygen-independent coproporphyrinogen III oxidase: PSJM300_09780, PSJM300_12045.
Step 9: Protoporphyrinogen IX => Protoporphyrin. Protoporphyrinogen IX + 3 Acceptor <=> Protoporphyrin + 3 Reduced acceptor (R12605, EC 1.3.99.-). Catalysed by protoporphyrinogen IX oxidase: PSJM300_03015, PSJM300_08750.
Step 10: Protoporphyrin <=> Heme. Protoporphyrin + Fe2+ <=> Heme + 2 H+ (R00310, EC 4.98.1.1). Catalysed by protoporphyrin/coproporphyrin ferrochelatase: hemH (PSJM300_09790).

[Reaction sequence 4]
Step 1: GTP <=> 2,5-Diamino-6-(5-phospho-D-ribosylamino)pyrimidin-4(3H)-one. GTP + 4 H2O <=> Formate + 2,5-Diamino-6-(5-phospho-D-ribosylamino)pyrimidin-4(3H)-one + 2 Orthophosphate (R00425, EC 3.5.4.25). Catalysed by GTP cyclohydrolase II: ribA (PSJM300_15920); 3,4-dihydroxy 2-butanone 4-phosphate synthase / GTP cyclohydrolase II: PSJM300_15950.
Step 2: 2,5-Diamino-6-(5-phospho-D-ribosylamino)pyrimidin-4(3H)-one <=> 5-Amino-6-(5'-phosphoribosylamino)uracil. 2,5-Diamino-6-(5-phospho-D-ribosylamino)pyrimidin-4(3H)-one + H2O <=> 5-Amino-6-(5'-phosphoribosylamino)uracil + Ammonia (R03459, EC 3.5.4.26). Catalysed by diaminohydroxyphosphoribosylaminopyrimidine deaminase / 5-amino-6-(5-phosphoribosylamino)uracil reductase: PSJM300_15960.
Step 3: 5-Amino-6-(5'-phosphoribosylamino)uracil <=> 5-Amino-6-(5'-phospho-D-ribitylamino)uracil. 5-Amino-6-(5'-phospho-D-ribitylamino)uracil + NADP+ <=> 5-Amino-6-(5'-phosphoribosylamino)uracil + NADPH + H+ (R03458, EC 1.1.1.193). Catalysed by diaminohydroxyphosphoribosylaminopyrimidine deaminase / 5-amino-6-(5-phosphoribosylamino)uracil reductase: PSJM300_15960.
Step 4: 5-Amino-6-(5'-phospho-D-ribitylamino)uracil <=> 5-Amino-6-(1-D-ribitylamino)uracil. 5-Amino-6-(5'-phospho-D-ribitylamino)uracil + H2O <=> 5-Amino-6-(1-D-ribitylamino)uracil + Orthophosphate (R07280, EC 3.1.3.104). Catalysed by FMN hydrolase / 5-amino-6-(5-phospho-D-ribitylamino)uracil phosphatase: PSJM300_02450.
Step 5: New starting compound: D-Ribulose 5-phosphate <=> L-3,4-Dihydroxybutan-2-one 4-phosphate. D-Ribulose 5-phosphate <=> L-3,4-Dihydroxybutan-2-one 4-phosphate + Formate (R07281, EC 4.1.99.12). Catalysed by 3,4-dihydroxy 2-butanone 4-phosphate synthase / GTP cyclohydrolase II: PSJM300_15950.
Step 6: 5-Amino-6-(1-D-ribitylamino)uracil + L-3,4-Dihydroxybutan-2-one 4-phosphate <=> 6,7-Dimethyl-8-(D-ribityl)lumazine. 5-Amino-6-(1-D-ribitylamino)uracil + L-3,4-Dihydroxybutan-2-one 4-phosphate <=> 6,7-Dimethyl-8-(D-ribityl)lumazine + 2 H2O + Orthophosphate (R04457, EC 2.5.1.78). Catalysed by 6,7-dimethyl-8-ribityllumazine synthase: ribH (PSJM300_15945).
Step 7: 6,7-Dimethyl-8-(D-ribityl)lumazine <=> Riboflavin. 2 6,7-Dimethyl-8-(D-ribityl)lumazine <=> Riboflavin + 5-Amino-6-(1-D-ribitylamino)uracil (R00066, EC 2.5.1.9). Catalysed by riboflavin synthase: PSJM300_15955.
Step 8: Riboflavin <=> FMN. ATP + Riboflavin <=> ADP + FMN (R00549, EC 2.7.1.26). Catalysed by riboflavin kinase / FMN adenylyltransferase: PSJM300_16480.
Step 9: FMN <=> FAD. ATP + FMN <=> Diphosphate + FAD (R00161, EC 2.7.7.2). Catalysed by riboflavin kinase / FMN adenylyltransferase: PSJM300_16480.

[Reaction sequence 5]
Step 1: Chorismate <=> 4-Hydroxybenzoate. 4-Hydroxybenzoate + Pyruvate <=> Chorismate (R01302, EC 4.1.3.40). Catalysed by chorismate lyase: PSJM300_17505.
Step 2: 4-Hydroxybenzoate + all-trans-Polyprenyl diphosphate <=> 4-Hydroxy-3-polyprenylbenzoate. all-trans-Polyprenyl diphosphate + 4-Hydroxybenzoate <=> 4-Hydroxy-3-polyprenylbenzoate + Diphosphate (R05000, EC 2.5.1.39). Catalysed by 4-hydroxybenzoate polyprenyltransferase: ubiA (PSJM300_17510).
Step 3: 4-Hydroxy-3-polyprenylbenzoate <=> 2-Polyprenylphenol. 2-Polyprenylphenol + CO2 <=> 4-Hydroxy-3-polyprenylbenzoate (R04985, EC 4.1.1.98). Catalysed by 4-hydroxy-3-polyprenylbenzoate decarboxylase: PSJM300_02660; flavin prenyltransferase: PSJM300_15760.
Step 4: 2-Polyprenylphenol <=> 2-Polyprenyl-6-hydroxyphenol. 2-Polyprenylphenol + NADPH + H+ + Oxygen <=> 2-Polyprenyl-6-hydroxyphenol + NADP+ + H2O (R08768, EC 1.14.13.240). Catalysed by 2-polyprenylphenol 6-hydroxylase: PSJM300_18105.
Step 5: 2-Polyprenyl-6-hydroxyphenol <=> 2-Polyprenyl-6-methoxyphenol. 2-Polyprenyl-6-hydroxyphenol + S-Adenosyl-L-methionine <=> 2-Polyprenyl-6-methoxyphenol + S-Adenosyl-L-homocysteine (R08769, EC 2.1.1.222). Catalysed by 2-polyprenyl-6-hydroxyphenyl methylase / 3-demethylubiquinone-9 3-methyltransferase: PSJM300_12070.
Step 6: 2-Polyprenyl-6-methoxyphenol <=> 2-Methoxy-6-all-trans-polyprenyl-1,4-benzoquinol. 2-Polyprenyl-6-methoxyphenol + Oxygen <=> 2-Methoxy-6-all-trans-polyprenyl-1,4-benzoquinol + H2O (R12658, EC 1.14.13.-). Catalysed by 2-octaprenyl-6-methoxyphenol hydroxylase: PSJM300_18115.
Step 7: 2-Methoxy-6-all-trans-polyprenyl-1,4-benzoquinol <=> 5-Methoxy-2-methyl-3-(all-trans-polyprenyl)benzene-1,4-diol. S-Adenosyl-L-methionine + 2-Methoxy-6-all-trans-polyprenyl-1,4-benzoquinol <=> S-Adenosyl-L-homocysteine + 5-Methoxy-2-methyl-3-(all-trans-polyprenyl)benzene-1,4-diol (R09737, EC 2.1.1.201). Catalysed by demethylmenaquinone methyltransferase / 2-methoxy-6-polyprenyl-1,4-benzoquinol methylase: ubiE (PSJM300_17835).
Step 8: 5-Methoxy-2-methyl-3-(all-trans-polyprenyl)benzene-1,4-diol <=> 3-Demethylubiquinol. 5-Methoxy-2-methyl-3-(all-trans-polyprenyl)benzene-1,4-diol + Reduced acceptor + Oxygen <=> 3-Demethylubiquinol + Acceptor + H2O (R12067, EC 1.14.99.60). Catalysed by 3-demethoxyubiquinol 3-hydroxylase: PSJM300_02990.
Step 9: 3-Demethylubiquinol <=> Ubiquinol. S-Adenosyl-L-methionine + 3-Demethylubiquinol <=> S-Adenosyl-L-homocysteine + Ubiquinol (R12657, EC 2.1.1.64). Catalysed by 2-polyprenyl-6-hydroxyphenyl methylase / 3-demethylubiquinone-9 3-methyltransferase: PSJM300_12070.

[Reaction sequence 6]
Step 1: D-Glyceraldehyde 3-phosphate + Pyruvate <=> 1-Deoxy-D-xylulose 5-phosphate. Pyruvate + D-Glyceraldehyde 3-phosphate <=> 1-Deoxy-D-xylulose 5-phosphate + CO2 (R05636, EC 2.2.1.7). Catalysed by 1-deoxy-D-xylulose-5-phosphate synthase: PSJM300_15875.
Step 2: 1-Deoxy-D-xylulose 5-phosphate <=> 2-C-Methyl-D-erythritol 4-phosphate. 2-C-Methyl-D-erythritol 4-phosphate + NADP+ <=> 1-Deoxy-D-xylulose 5-phosphate + NADPH + H+ (R05688, EC 1.1.1.267). Catalysed by 1-deoxy-D-xylulose-5-phosphate reductoisomerase: PSJM300_13965.
Step 3: 2-C-Methyl-D-erythritol 4-phosphate <=> 4-(Cytidine 5'-diphospho)-2-C-methyl-D-erythritol. 2-C-Methyl-D-erythritol 4-phosphate + CTP <=> 4-(Cytidine 5'-diphospho)-2-C-methyl-D-erythritol + Diphosphate (R05633, EC 2.7.7.60). Catalysed by 2-C-methyl-D-erythritol 4-phosphate cytidylyltransferase: ispD (PSJM300_13885).
Step 4: 4-(Cytidine 5'-diphospho)-2-C-methyl-D-erythritol <=> 2-Phospho-4-(cytidine 5'-diphospho)-2-C-methyl-D-erythritol. 4-(Cytidine 5'-diphospho)-2-C-methyl-D-erythritol + ATP <=> 2-Phospho-4-(cytidine 5'-diphospho)-2-C-methyl-D-erythritol + ADP (R05634, EC 2.7.1.148). Catalysed by 4-diphosphocytidyl-2-C-methyl-D-erythritol kinase: ipk (PSJM300_14760).
Step 5: 2-Phospho-4-(cytidine 5'-diphospho)-2-C-methyl-D-erythritol <=> 2-C-Methyl-D-erythritol 2,4-cyclodiphosphate. 2-Phospho-4-(cytidine 5'-diphospho)-2-C-methyl-D-erythritol <=> 2-C-Methyl-D-erythritol 2,4-cyclodiphosphate + CMP (R05637, EC 4.6.1.12). Catalysed by 2-C-methyl-D-erythritol 2,4-cyclodiphosphate synthase: ispF (PSJM300_13850).
Step 6: 2-C-Methyl-D-erythritol 2,4-cyclodiphosphate <=> 1-Hydroxy-2-methyl-2-butenyl 4-diphosphate. 2-C-Methyl-D-erythritol 2,4-cyclodiphosphate + 2 Reduced ferredoxin <=> 1-Hydroxy-2-methyl-2-butenyl 4-diphosphate + H2O + 2 Oxidized ferredoxin (R08689, EC 1.17.7.1). Catalysed by (E)-4-hydroxy-3-methylbut-2-enyl-diphosphate synthase: ispG (PSJM300_12900). Alternatively: 1-Hydroxy-2-methyl-2-butenyl 4-diphosphate + H2O + Oxidized flavodoxin <=> 2-C-Methyl-D-erythritol 2,4-cyclodiphosphate + Reduced flavodoxin (R10859, EC 1.17.7.3). Catalysed by (E)-4-hydroxy-3-methylbut-2-enyl-diphosphate synthase: ispG.
Step 7: 1-Hydroxy-2-methyl-2-butenyl 4-diphosphate <=> Isopentenyl diphosphate. 1-Hydroxy-2-methyl-2-butenyl 4-diphosphate + 2 Reduced ferredoxin + 2 H+ <=> Isopentenyl diphosphate + 2 Oxidized ferredoxin + H2O (R05884, EC 1.17.7.4). Catalysed by 4-hydroxy-3-methylbut-2-en-1-yl diphosphate reductase: ispH (PSJM300_16460).
Step 8: Isopentenyl diphosphate <=> Dimethylallyl diphosphate (R01123, EC 5.3.3.2). Catalysed by isopentenyl-diphosphate Delta-isomerase: PSJM300_02050.

[Reaction sequence 7]
Step 1: L-Glutamyl-tRNA(Glu) <=> (S)-4-Amino-5-oxopentanoate. Reaction R04109 (hemA), as in step 2 of reaction sequence 3.
Step 2: (S)-4-Amino-5-oxopentanoate <=> 5-Aminolevulinate. Reaction R02272 (PSJM300_02100), as in step 3 of reaction sequence 3.
Step 3: 5-Aminolevulinate <=> Porphobilinogen. Reaction R00036 (PSJM300_02610), as in step 4 of reaction sequence 3.
Step 4: Porphobilinogen <=> Hydroxymethylbilane. Reaction R00084 (hemC), as in step 5 of reaction sequence 3.
Step 5: Hydroxymethylbilane <=> Uroporphyrinogen III. Reaction R03165 (PSJM300_02540), as in step 6 of reaction sequence 3.
Step 6: Uroporphyrinogen III <=> Precorrin 2. 2 S-Adenosyl-L-methionine + Uroporphyrinogen III <=> 2 S-Adenosyl-L-homocysteine + Precorrin 2 (R03194, EC 2.1.1.107). Catalysed by uroporphyrin-III C-methyltransferase / precorrin-2 dehydrogenase / sirohydrochlorin ferrochelatase: PSJM300_11815; uroporphyrin-III C-methyltransferase: PSJM300_03175; uroporphyrin-III C-methyltransferase: PSJM300_02545.
Step 7: Precorrin 2 <=> Sirohydrochlorin. Precorrin 2 + NAD+ <=> Sirohydrochlorin + NADH + H+ (R03947, EC 1.3.1.76). Catalysed by uroporphyrin-III C-methyltransferase / precorrin-2 dehydrogenase / sirohydrochlorin ferrochelatase: PSJM300_11815.
Step 8: Sirohydrochlorin <=> Siroheme. Siroheme + 2 H+ <=> Fe2+ + Sirohydrochlorin (R02864, EC 4.99.1.4). Catalysed by uroporphyrin-III C-methyltransferase / precorrin-2 dehydrogenase / sirohydrochlorin ferrochelatase: PSJM300_11815.

[Reaction sequence 8]
Step 1: Chorismate <=> 4-Hydroxybenzoate. Reaction R01302 (PSJM300_17505), as in step 1 of reaction sequence 5.
Step 2: 4-Hydroxybenzoate + all-trans-Polyprenyl diphosphate <=> 4-Hydroxy-3-polyprenylbenzoate. Reaction R05000 (ubiA), as in step 2 of reaction sequence 5.
Step 3: 4-Hydroxy-3-polyprenylbenzoate <=> 2-Polyprenylphenol. Reaction R04985 (PSJM300_02660, PSJM300_15760), as in step 3 of reaction sequence 5.
Step 4: 2-Polyprenylphenol <=> 2-Polyprenyl-6-hydroxyphenol. 2-Polyprenylphenol + Prephenate + Acceptor <=> 2-Polyprenyl-6-hydroxyphenol + Phenylpyruvate + CO2 + Reduced acceptor (R13439, EC 1.97.1.15). Catalysed by 2-(all-trans-polyprenyl)phenol 6-hydroxylase (prephenate) UbiU: PSJM300_15615; 2-(all-trans-polyprenyl)phenol 6-hydroxylase (prephenate) UbiV: PSJM300_15610.
Step 5: 2-Polyprenyl-6-hydroxyphenol <=> 2-Polyprenyl-6-methoxyphenol. Reaction R08769 (PSJM300_12070), as in step 5 of reaction sequence 5.
Step 6: 2-Polyprenyl-6-methoxyphenol <=> 2-Methoxy-6-all-trans-polyprenyl-1,4-benzoquinol. 2-Polyprenyl-6-methoxyphenol + Prephenate + Acceptor <=> 2-Methoxy-6-all-trans-polyprenyl-1,4-benzoquinol + Phenylpyruvate + CO2 + Reduced acceptor (R13440, EC 1.97.1.15). Catalysed by 2-(all-trans-polyprenyl)phenol 6-hydroxylase (prephenate) UbiU: PSJM300_15615; 2-(all-trans-polyprenyl)phenol 6-hydroxylase (prephenate) UbiV: PSJM300_15610.
Step 7: 2-Methoxy-6-all-trans-polyprenyl-1,4-benzoquinol <=> 5-Methoxy-2-methyl-3-(all-trans-polyprenyl)benzene-1,4-diol. Reaction R09737 (ubiE), as in step 7 of reaction sequence 5.
Step 8: 5-Methoxy-2-methyl-3-(all-trans-polyprenyl)benzene-1,4-diol <=> 3-Demethylubiquinol. 5-Methoxy-2-methyl-3-(all-trans-polyprenyl)benzene-1,4-diol + Prephenate + Acceptor <=> 3-Demethylubiquinol + Phenylpyruvate + CO2 + Reduced acceptor (R13441, EC 1.97.1.15). Catalysed by 2-(all-trans-polyprenyl)phenol 6-hydroxylase (prephenate) UbiU: PSJM300_15615; 2-(all-trans-polyprenyl)phenol 6-hydroxylase (prephenate) UbiV: PSJM300_15610.
Step 9: 3-Demethylubiquinol <=> Ubiquinol. Reaction R12657 (PSJM300_12070), as in step 9 of reaction sequence 5.

[Reaction sequence 9]
Step 1: Phosphoenolpyruvate + D-Erythrose 4-phosphate <=> 2-Dehydro-3-deoxy-D-arabino-heptonate 7-phosphate. Phosphoenolpyruvate + D-Erythrose 4-phosphate + H2O <=> 2-Dehydro-3-deoxy-D-arabino-heptonate 7-phosphate + Orthophosphate (R01826, EC 2.5.1.54). Catalysed by 3-deoxy-7-phosphoheptulonate synthase: PSJM300_06140, PSJM300_06210, PSJM300_11515.
Step 2: 2-Dehydro-3-deoxy-D-arabino-heptonate 7-phosphate <=> 3-Dehydroquinate. 2-Dehydro-3-deoxy-D-arabino-heptonate 7-phosphate <=> 3-Dehydroquinate + Orthophosphate (R03083, EC 4.2.3.4). Catalysed by 3-dehydroquinate synthase: aroB (PSJM300_02735).
Step 3: 3-Dehydroquinate <=> 3-Dehydroshikimate. 3-Dehydroquinate <=> 3-Dehydroshikimate + H2O (R03084, EC 4.2.1.10). Catalysed by 3-dehydroquinate dehydratase II: PSJM300_04260.
Step 4: 3-Dehydroshikimate <=> Shikimate. Shikimate + NADP+ <=> 3-Dehydroshikimate + NADPH + H+ (R02413, EC 1.1.1.25). Catalysed by shikimate dehydrogenase: aroE (PSJM300_00245).
Step 5: Shikimate <=> Shikimate 3-phosphate. ATP + Shikimate <=> ADP + Shikimate 3-phosphate (R02412, EC 2.7.1.71). Catalysed by shikimate kinase: PSJM300_02730.
Step 6: Shikimate 3-phosphate <=> 5-O-(1-Carboxyvinyl)-3-phosphoshikimate. Phosphoenolpyruvate + Shikimate 3-phosphate <=> Orthophosphate + 5-O-(1-Carboxyvinyl)-3-phosphoshikimate (R03460, EC 2.5.1.19). Catalysed by cyclohexadieny/prephenate dehydrogenase / 3-phosphoshikimate 1-carboxyvinyltransferase: PSJM300_11400.
Step 7: 5-O-(1-Carboxyvinyl)-3-phosphoshikimate <=> Chorismate. 5-O-(1-Carboxyvinyl)-3-phosphoshikimate <=> Chorismate + Orthophosphate (R01714, EC 4.2.3.5). Catalysed by chorismate synthase: PSJM300_11335.

[Reaction sequence 10]
Step 1: Chorismate <=> Anthranilate. Chorismate + Ammonia <=> Anthranilate + Pyruvate + H2O (R00985, EC 4.1.3.27). Catalysed by anthranilate synthase component I: PSJM300_03365; anthranilate synthase component II: PSJM300_03370. Alternatively: Chorismate + L-Glutamine <=> Anthranilate + Pyruvate + L-Glutamate (R00986, EC 4.1.3.27). Catalysed by anthranilate synthase component I: PSJM300_03365; anthranilate synthase component II: PSJM300_03370.
Step 2: Anthranilate <=> N-(5-Phospho-D-ribosyl)anthranilate. N-(5-Phospho-D-ribosyl)anthranilate + Diphosphate <=> Anthranilate + 5-Phospho-alpha-D-ribose 1-diphosphate (R01073, EC 2.4.2.18). Catalysed by anthranilate phosphoribosyltransferase: trpD (PSJM300_03375).
Step 3: N-(5-Phospho-D-ribosyl)anthranilate <=> 1-(2-Carboxyphenylamino)-1-deoxy-D-ribulose 5-phosphate (R03509, EC 5.3.1.24). Catalysed by phosphoribosylanthranilate isomerase: PSJM300_07000.
Step 4: 1-(2-Carboxyphenylamino)-1-deoxy-D-ribulose 5-phosphate <=> Indoleglycerol phosphate. 1-(2-Carboxyphenylamino)-1-deoxy-D-ribulose 5-phosphate <=> Indoleglycerol phosphate + CO2 + H2O (R03508, EC 4.1.1.48). Catalysed by indole-3-glycerol phosphate synthase: trpC (PSJM300_03380).
Step 5: Indoleglycerol phosphate <=> L-Tryptophan. L-Serine + Indoleglycerol phosphate <=> L-Tryptophan + D-Glyceraldehyde 3-phosphate + H2O (R02722, EC 4.2.1.20). Catalysed by tryptophan synthase alpha chain: trpA (PSJM300_18995); tryptophan synthase beta chain: PSJM300_18990.

[Reaction sequence 11]
Step 1: L-Aspartate <=> 4-Phospho-L-aspartate. ATP + L-Aspartate <=> ADP + 4-Phospho-L-aspartate (R00480, EC 2.7.2.4). Catalysed by aspartate kinase: PSJM300_01230, PSJM300_06275.
Step 2: 4-Phospho-L-aspartate <=> L-Aspartate 4-semialdehyde. L-Aspartate 4-semialdehyde + Orthophosphate + NADP+ <=> 4-Phospho-L-aspartate + NADPH + H+ (R02291, EC 1.2.1.11). Catalysed by aspartate-semialdehyde dehydrogenase: PSJM300_06985.
Step 3: L-Aspartate 4-semialdehyde <=> L-Homoserine. L-Homoserine + NAD+ <=> L-Aspartate 4-semialdehyde + NADH + H+ (R01773, EC 1.1.1.3). Catalysed by homoserine dehydrogenase: PSJM300_04615. Alternatively: L-Homoserine + NADP+ <=> L-Aspartate 4-semialdehyde + NADPH + H+ (R01775, EC 1.1.1.3). Catalysed by homoserine dehydrogenase: PSJM300_04615.
Step 4: L-Homoserine <=> O-Phospho-L-homoserine. ATP + L-Homoserine <=> ADP + O-Phospho-L-homoserine (R01771, EC 2.7.1.39). Catalysed by phosphoserine / homoserine phosphotransferase: thrH (PSJM300_11500); homoserine kinase type II: PSJM300_00680.
Step 5: O-Phospho-L-homoserine <=> L-Threonine. O-Phospho-L-homoserine + H2O <=> L-Threonine + Orthophosphate (R01466, EC 4.2.3.1). Catalysed by threonine synthase: PSJM300_04620.

[Reaction sequence 12]
Step 1: L-Valine <=> 3-Methyl-2-oxobutanoic acid. Reaction R01214 (PSJM300_02135), as in step 5 of reaction sequence 1.
Step 2: 3-Methyl-2-oxobutanoic acid <=> 2-Dehydropantoate. 5,10-Methylenetetrahydrofolate + 3-Methyl-2-oxobutanoic acid + H2O <=> Tetrahydrofolate + 2-Dehydropantoate (R01226, EC 2.1.2.11). Catalysed by 3-methyl-2-oxobutanoate hydroxymethyltransferase: panB (PSJM300_15245).
Step 3: 2-Dehydropantoate <=> (R)-Pantoate. (R)-Pantoate + NADP+ <=> 2-Dehydropantoate + NADPH + H+ (R02472, EC 1.1.1.169). Catalysed by 2-dehydropantoate 2-reductase: PSJM300_14615.
Step 4: New starting compound: L-Aspartate <=> beta-Alanine. L-Aspartate <=> beta-Alanine + CO2 (R00489, EC 4.1.1.11). Catalysed by aspartate 1-decarboxylase: PSJM300_15255.
Step 5: (R)-Pantoate + beta-Alanine <=> Pantothenate. ATP + (R)-Pantoate + beta-Alanine <=> AMP + Diphosphate + Pantothenate (R02473, EC 6.3.2.1). Catalysed by pantoate--beta-alanine ligase: panC (PSJM300_15250).

[Reaction sequence 13]
Step 1: 3-Methyl-2-oxobutanoic acid + Acetyl-CoA <=> alpha-Isopropylmalate. alpha-Isopropylmalate + CoA <=> Acetyl-CoA + 3-Methyl-2-oxobutanoic acid + H2O (R01213, EC 2.3.3.13). Catalysed by 2-isopropylmalate synthase: PSJM300_12965, PSJM300_14965.
Step 2: alpha-Isopropylmalate <=> (2R,3S)-3-Isopropylmalate. alpha-Isopropylmalate <=> 2-Isopropylmaleate + H2O (R03968, EC 4.2.1.33). Catalysed by 3-isopropylmalate/(R)-2-methylmalate dehydratase large subunit: PSJM300_06970; 3-isopropylmalate/(R)-2-methylmalate dehydratase small subunit: PSJM300_06975. Then: (2R,3S)-3-Isopropylmalate <=> 2-Isopropylmaleate + H2O (R04001, EC 4.2.1.33). Catalysed by 3-isopropylmalate/(R)-2-methylmalate dehydratase large subunit: PSJM300_06970; 3-isopropylmalate/(R)-2-methylmalate dehydratase small subunit: PSJM300_06975.
Step 3: (2R,3S)-3-Isopropylmalate => 4-Methyl-2-oxopentanoate. (2R,3S)-3-Isopropylmalate + NAD+ <=> (2S)-2-Isopropyl-3-oxosuccinate + NADH + H+ (R04426, EC 1.1.1.85). Catalysed by 3-isopropylmalate dehydrogenase: PSJM300_06980. Then: 4-Methyl-2-oxopentanoate + CO2 <=> (2S)-2-Isopropyl-3-oxosuccinate (R01652). Non-enzymatic.

[Reaction sequence 14]
Step 1: D-Glucose 1-phosphate <=> dTDP-glucose. dTTP + D-Glucose 1-phosphate <=> Diphosphate + dTDP-glucose (R02328, EC 2.7.7.24). Catalysed by glucose-1-phosphate thymidylyltransferase: PSJM300_00560.
Step 2: dTDP-glucose <=> dTDP-4-oxo-6-deoxy-D-glucose. dTDP-glucose <=> dTDP-4-oxo-6-deoxy-D-glucose + H2O (R06513, EC 4.2.1.46). Catalysed by dTDP-glucose 4,6-dehydratase: PSJM300_00565.
Step 3: dTDP-4-oxo-6-deoxy-D-glucose <=> dTDP-4-dehydro-beta-L-rhamnose (R06514, EC 5.1.3.13). Catalysed by dTDP-4-dehydrorhamnose 3,5-epimerase: PSJM300_00555.

The pathway described above: Biosynthesis of secondary metabolites - Stutzerimonas stutzeri DSM 10701
KEGG pathway psj01110
Class: Pathway map
